Pentose and glucuronate interconversions in Yarrowia lipolytica
Subsystem of Genome-scale model of Yarrowia lipolytica W29 (yhong075-sketch/iyali26_gem), a genome-scale metabolic model of Yarrowia lipolytica. It holds 14 reactions and 16 genes.

1. UDP-glucose:NAD+ 6-oxidoreductase (R1910), EC 1.1.1.22
   UDP-D-glucose + H2O + 2 NAD <-> 3 H+_p+1 + 2 NADH + UDP-D-glucuronate  (cytoplasm)
   Genes: YALI1_D02781g [YALI1D02781g]
   Rhea 23596, 23597; KEGG R00286; MetaNetX MNXR152122

2. arabinose reductase (R150), EC 1.1.1.21, 1.1.1.-
   H+_p+1 + NADPH + L-arabinose -> NADP(+)_C21H28N7O17P3 + L-arabinitol  (cytoplasm)
   Genes: YALI1_D09870g [YALI1D09870g]
   Rhea 25229, 25230; KEGG R01759; MetaNetX MNXR195657

3. D-arabinose 1-dehydrogenase (NADP) (R255), EC 1.1.1.117
   NADP(+)_C21H28N7O17P3 + D-arabinose -> H+_p+1 + NADPH + D-arabinono-1,4-lactone  (cytoplasm)
   Genes: YALI1_A21000g [YALI1A21000g] or COBRAProtein124 [YALI1A15863g] or YALI1_B09211g [YALI1B09211g] or YALI1_B28394g [YALI1B28394g] or YALI1_C12619g [YALI1C12619g] or YALI1_C18771g [YALI1C18771g] or YALI1_D05111g [YALI1D05111g] or YALI1_E22041g [YALI1E22041g] or YALI1_F10224g [YALI1F10224g]

4. D-arabinono-1,4-lactone oxidase (R253), EC 1.1.3.37
   oxygen + D-arabinono-1,4-lactone <-> hydrogen peroxide + dehydro-D-arabinono-1,4-lactone + H+_p+1  (cytoplasm)
   Genes: COBRAProtein265 [YALI1A22228g]
   Rhea 23756, 23757; KEGG R02715; MetaNetX MNXR197846

5. xylose reductase (R802), EC 1.1.1.21, 1.1.1.307, 1.1.1.431
   H+_p+1 + NADPH + D-xylose -> NADP(+)_C21H28N7O17P3 + xylitol  (cytoplasm)
   Genes: YALI1_D09870g [YALI1D09870g]
   Rhea 27445, 27446; KEGG R01431; MetaNetX MNXR146762

6. xylitol dehydrogenase (D-xyulose-forming) (R801), EC 1.1.1.9, 1.1.1.14
   NAD + xylitol -> NADH + D-xylulose  (cytoplasm)
   Genes: COBRAProtein140 [YALI1E15452g]
   Rhea 20433, 20434; MetaNetX MNXR197796

7. xylulokinase (R803), EC 2.7.1.17
   ATP + D-xylulose -> ADP + D-xylulose 5-phosphate  (cytoplasm)
   Genes: YALI1_F14583g [YALI1F14583g]
   KEGG R01639; MetaNetX MNXR197793

8. arabinitol dehydrogenase (R1964), EC 1.1.1.11
   NADH + D-xylulose <-> NAD + D-arabinitol  (cytoplasm)
   MetaNetX MNXR154181

9. D-arabinitol:NAD+ 2-oxidoreductase (R2190), EC 1.1.1.250
   NAD + D-arabinitol <-> NADH + D-arabinose  (cytoplasm)
   Genes: YALI1_F03452g [YALI1F03452g]
   KEGG R07134; MetaNetX MNXR197981

10. D-arabinose 1-dehydrogenase (NAD) (R254), EC 1.1.1.116
   NAD + D-arabinose -> NADH + D-arabinono-1,4-lactone  (cytoplasm)
   Genes: YALI1_F38466g [YALI1F38466g]
   MetaNetX MNXR115803

11. ATP:D-arabinose 5-phosphotransferase (R2041), EC 2.7.1.54
   ATP + D-arabinose <-> ADP + D-Arabinose 5-phosphate + 2 H+_p+1  (cytoplasm)
   Rhea 24588, 24589; KEGG R01573; MetaNetX MNXR107060

12. erythrose reductase (R1962), EC 1.1.1.21
   H+_p+1 + NADH + erythrose <-> NAD + erythritol  (cytoplasm)

13. D-arabinose-5-phosphate aldose-ketose-isomerase (R2042), EC 5.3.1.13
   D-ribulose 5-phosphate <-> D-Arabinose 5-phosphate + 2 H+_p+1  (cytoplasm)
   Rhea 23104, 23105; KEGG R01530; MetaNetX MNXR95132

14. erythrose kinase (R1961)
   D-erythrose 4-phosphate + ADP <-> ATP + erythrose  (cytoplasm)

Genes: YALI1_D09870g, COBRAProtein265, YALI1_F38466g, YALI1_A21000g, COBRAProtein124, YALI1_B09211g, YALI1_B28394g, YALI1_C12619g, YALI1_C18771g, YALI1_D05111g, YALI1_E22041g, YALI1_F10224g, COBRAProtein140, YALI1_F14583g, YALI1_D02781g, YALI1_F03452g